AGORA2 Acinetobacter lwoffii TG19636: D-Arginine and D-ornithine metabolism
Organism: Acinetobacter lwoffii TG19636
3 reactions and 3 genes.

1. Ornithine racemase
   Ornithine <=> D-ornithinium(1+)  (cytosol)
   Genes: B799_RS0110705 or B799_RS0118085

2. D-threo-2,4-diaminopentanoate:NAD+ oxidoreductase (deaminating)
   2,4-Diaminopentanoate + H2O + NAD+ <=> 2-Amino-4-oxopentanoate + H+ + NADH + Ammonium  (cytosol)
   Genes: WP_004279649.1

3. D-threo-2,4-diaminopentanoate:NADP+ oxidoreductase(phosphorylating)
   2,4-Diaminopentanoate + H2O + NADP+ <=> 2-Amino-4-oxopentanoate + H+ + NADPH + Ammonium  (cytosol)
   Genes: WP_004279649.1